# Metabolic pathways - Gordonia bronchialis (part 8 of 8)
KEGG pathway gbr01100
Organism: Gordonia bronchialis (Prokaryotes > Bacteria > Actinomycetota > Gordonia)
Projected from a reference pathway through KEGG orthologs, so not all of it need apply to this organism.

Further reactions
* CDP-diacylglycerol + Phosphatidylglycerol <=> Cardiolipin. Phosphatidylglycerol + CDP-diacylglycerol <=> Cardiolipin + CMP (R02030, EC 2.7.8.41). Catalysed by cardiolipin synthase (CMP-forming): Gbro_2777.
* D-Glucose 6-phosphate <=> D-Glucose. ATP + D-Glucose <=> ADP + D-Glucose 6-phosphate (R00299, EC 2.7.1.2). Catalysed by glucokinase: Gbro_3041.
* D-Glucose 6-phosphate <=> D-Fructose 6-phosphate (R00771, EC 5.3.1.9). Catalysed by glucose-6-phosphate isomerase: Gbro_1334.
* D-Glucose 6-phosphate <=> 1D-myo-Inositol 3-phosphate (R07324, EC 5.5.1.4). Catalysed by myo-inositol-1-phosphate synthase: Gbro_4748.
* Glutathione <=> Cys-Gly. Glutathione + H2O <=> Cys-Gly + L-Glutamate (R00494, EC 3.4.19.13). Catalysed by gamma-glutamyltranspeptidase / glutathione hydrolase: Gbro_1314.
* Cys-Gly <=> Glycine + L-Cysteine. Cys-Gly + H2O <=> L-Cysteine + Glycine (R00899, EC 3.4.11.1, 3.4.11.2). Catalysed by leucyl aminopeptidase: Gbro_3073; aminopeptidase N: Gbro_2038.
* Glutathione <=> (5-L-Glutamyl)-L-amino acid. Glutathione + L-Amino acid <=> Cys-Gly + (5-L-Glutamyl)-L-amino acid (R01262, EC 2.3.2.2). Catalysed by gamma-glutamyltranspeptidase / glutathione hydrolase: Gbro_1314.
* R-S-Glutathione <=> R-S-Cysteinylglycine. R-S-Glutathione + H2O <=> R-S-Cysteinylglycine + L-Glutamate (R03916, EC 2.3.2.2). Catalysed by gamma-glutamyltranspeptidase / glutathione hydrolase: Gbro_1314.
* R-S-Cysteinylglycine <=> S-Substituted L-cysteine. R-S-Cysteinylglycine + H2O <=> S-Substituted L-cysteine + Glycine (R04951, EC 3.4.11.1, 3.4.11.2). Catalysed by leucyl aminopeptidase: Gbro_3073; aminopeptidase N: Gbro_2038.
* Glutathione disulfide <=> Glutathione. Hydrogen peroxide + 2 Glutathione <=> Glutathione disulfide + 2 H2O (R00274, EC 1.11.1.9). Catalysed by glutathione peroxidase: Gbro_0845, Gbro_4117.
* L-Fuculose 1-phosphate <=> Glycerone phosphate. L-Fuculose 1-phosphate <=> Glycerone phosphate + (S)-Lactaldehyde (R02262, EC 4.1.2.17). Catalysed by L-fuculose-phosphate aldolase: Gbro_3562.
* Nitroalkane <=> Nitrite. Ethylnitronate + Oxygen + Reduced FMN <=> Acetaldehyde + Nitrite + FMN + H2O (R00025, EC 1.13.12.16). Catalysed by nitronate monooxygenase: Gbro_2068.
* Peptide <=> L-Proline. Peptide + H2O <=> L-Proline + Peptide (R00135, EC 3.4.11.5). Catalysed by proline iminopeptidase: Gbro_3091.
* L-Asparagine <=> L-Aspartate. L-Asparagine + H2O <=> L-Aspartate + Ammonia (R00485, EC 3.5.1.1). Catalysed by L-asparaginase: Gbro_2999.
* Formamide <=> Ammonia. Formamide + H2O <=> Formate + Ammonia (R00524, EC 3.5.1.49). Catalysed by formamidase: Gbro_0076.
* L-Asparagine <=> L-Aspartate. ATP + L-Aspartate + L-Glutamine + H2O <=> AMP + Diphosphate + L-Asparagine + L-Glutamate (R00578, EC 6.3.5.4). Catalysed by asparagine synthase (glutamine-hydrolysing): Gbro_3062, Gbro_3766.
* ITP <=> IMP. ITP + H2O <=> IMP + Diphosphate (R00720, EC 3.6.1.66). Catalysed by XTP/dITP diphosphohydrolase: Gbro_1972; nucleoside triphosphate diphosphatase: Gbro_1561.
* ITP <=> IDP. ATP + IDP <=> ADP + ITP (R00722, EC 2.7.4.6). Catalysed by nucleoside-diphosphate kinase: Gbro_2057.
* Ethanol <=> Acetaldehyde. Ethanol + NADP+ <=> Acetaldehyde + NADPH + H+ (R00746, EC 1.1.1.2). Catalysed by alcohol dehydrogenase (NADP+): Gbro_4553.
* Ethanol <=> Acetaldehyde. Ethanol + NAD+ <=> Acetaldehyde + NADH + H+ (R00754, EC 1.1.1.1). Catalysed by S-(hydroxymethyl)glutathione dehydrogenase / alcohol dehydrogenase: Gbro_3128; alcohol dehydrogenase, propanol-preferring: Gbro_0581, Gbro_3529.
* Dolichyl phosphate D-mannose <=> GDP-mannose + Dolichyl phosphate. GDP-mannose + Dolichyl phosphate <=> GDP + Dolichyl phosphate D-mannose (R01009, EC 2.4.1.83). Catalysed by dolichol-phosphate mannosyltransferase: Gbro_2486.
* D-Ribose <=> D-Ribose 5-phosphate. ATP + D-Ribose <=> ADP + D-Ribose 5-phosphate (R01051, EC 2.7.1.15). Catalysed by ribokinase: Gbro_4169.
* Butanal <=> Butanoyl-CoA. Butanal + CoA + NAD+ <=> Butanoyl-CoA + NADH + H+ (R01172, EC 1.2.1.10). Catalysed by acetaldehyde dehydrogenase: Gbro_0239, Gbro_0910.
* O-Acetyl-L-homoserine <=> L-Homocysteine. O-Acetyl-L-homoserine + Hydrogen sulfide <=> L-Homocysteine + Acetate (R01287, EC 2.5.1.49). Catalysed by O-acetylhomoserine (thiol)-lyase: Gbro_1761.
* Cob(I)alamin <=> Cobamide coenzyme. ATP + Cob(I)alamin <=> Triphosphate + Cobamide coenzyme (R01492, EC 2.5.1.17). Catalysed by cob(I)alamin adenosyltransferase: Gbro_1924; cob(I)alamin adenosyltransferase: Gbro_2135.
* Deoxycytidine <=> dCMP. dCMP + H2O <=> Deoxycytidine + Orthophosphate (R01664, EC 3.1.3.5). Catalysed by 5'-nucleotidase: Gbro_0615.
* Pyridoxal <=> Pyridoxamine. Pyridoxamine + H2O + Oxygen <=> Pyridoxal + Ammonia + Hydrogen peroxide (R01710, EC 1.4.3.5). Catalysed by pyridoxamine 5'-phosphate oxidase: Gbro_1263.
* Pyridoxal <=> Pyridoxine. Pyridoxine + Oxygen <=> Pyridoxal + Hydrogen peroxide (R01711, EC 1.4.3.5). Catalysed by pyridoxamine 5'-phosphate oxidase: Gbro_1263.
* (R)-S-Lactoylglutathione <=> (R)-Lactate. (R)-S-Lactoylglutathione + H2O <=> Glutathione + (R)-Lactate (R01736, EC 3.1.2.6). Catalysed by hydroxyacylglutathione hydrolase: Gbro_2310.
* O-Acetyl-L-homoserine <=> L-Homoserine. Acetyl-CoA + L-Homoserine <=> CoA + O-Acetyl-L-homoserine (R01776, EC 2.3.1.31). Catalysed by homoserine O-acetyltransferase/O-succinyltransferase: Gbro_1760, Gbro_2369.
* O-Acetyl-L-homoserine <=> L-Homocysteine. O-Acetyl-L-homoserine + Thiosulfate + Thioredoxin + H+ <=> L-Homocysteine + Sulfite + Thioredoxin disulfide + Acetate (R02026). Catalysed by cystathionine gamma-synthase: Gbro_1618; O-acetylhomoserine (thiol)-lyase: Gbro_1761.
* Imidazole-4-acetaldehyde <=> Imidazole-4-acetate. Imidazole-4-acetaldehyde + NAD+ + H2O <=> Imidazole-4-acetate + NADH + H+ (R04065, EC 1.2.1.3). Catalysed by aldehyde dehydrogenase (NAD+): Gbro_0958, Gbro_1599, Gbro_3847.
* N-Methylhistamine <=> Methylimidazole acetaldehyde. N-Methylhistamine + H2O + Oxygen <=> Methylimidazole acetaldehyde + Ammonia + Hydrogen peroxide (R04674, EC 1.4.3.4). Catalysed by monoamine oxidase: Gbro_2005.
* Nicotinamide-beta-riboside <=> Nicotinamide. Nicotinamide-beta-riboside + Orthophosphate <=> Nicotinamide + alpha-D-Ribose 1-phosphate (R02294, EC 2.4.2.1). Catalysed by purine-nucleoside phosphorylase: Gbro_1788.
* Nicotinamide-beta-riboside <=> Nicotinamide D-ribonucleotide. Nicotinamide D-ribonucleotide + H2O <=> Nicotinamide-beta-riboside + Orthophosphate (R02323, EC 3.1.3.5). Catalysed by 5'-nucleotidase: Gbro_0615.
* Nicotinamide D-ribonucleotide <=> NAD+. NAD+ + H2O <=> AMP + Nicotinamide D-ribonucleotide (R00103, EC 3.6.1.22, 3.6.1.9). Catalysed by NAD+ diphosphatase: Gbro_3498; nucleoside triphosphate diphosphatase: Gbro_1561.
* Nicotinamide D-ribonucleotide <=> NAD+. ATP + Nicotinamide D-ribonucleotide <=> Diphosphate + NAD+ (R00137, EC 2.7.7.18). Catalysed by nicotinate-nucleotide adenylyltransferase: Gbro_3194.
* Nicotinamide D-ribonucleotide <=> Nicotinate D-ribonucleotide. Nicotinamide D-ribonucleotide + H2O <=> Nicotinate D-ribonucleotide + Ammonia (R02322, EC 3.5.1.42). Catalysed by nicotinamide-nucleotide amidase: Gbro_4309.
* Deoxycytidine <=> Deoxyuridine. Deoxycytidine + H2O <=> Deoxyuridine + Ammonia (R02485, EC 3.5.4.5). Catalysed by cytidine deaminase: Gbro_1779.
* Deoxyuridine <=> dUMP. ATP + Deoxyuridine <=> ADP + dUMP (R02099, EC 2.7.1.21). Catalysed by thymidine kinase: Gbro_2907.
* Deoxyuridine <=> dUMP. dUMP + H2O <=> Deoxyuridine + Orthophosphate (R02102, EC 3.1.3.5). Catalysed by 5'-nucleotidase: Gbro_0615.
* Deoxyuridine <=> Uracil. Deoxyuridine + Orthophosphate <=> Uracil + 2-Deoxy-D-ribose 1-phosphate (R02484, EC 2.4.2.4, 2.4.2.1). Catalysed by thymidine phosphorylase: Gbro_1780; purine-nucleoside phosphorylase: Gbro_1788.
* (R)-S-Lactoylglutathione <=> Methylglyoxal. (R)-S-Lactoylglutathione <=> Glutathione + Methylglyoxal (R02530, EC 4.4.1.5). Catalysed by lactoylglutathione lyase: Gbro_4057.
* beta-D-Fructose 6-phosphate <=> alpha-D-Glucose 6-phosphate. alpha-D-Glucose 6-phosphate <=> beta-D-Fructose 6-phosphate (R02740, EC 5.3.1.9). Catalysed by glucose-6-phosphate isomerase: Gbro_1334.
* 2-Deoxy-D-ribose 5-phosphate <=> D-Glyceraldehyde 3-phosphate. 2-Deoxy-D-ribose 5-phosphate <=> D-Glyceraldehyde 3-phosphate + Acetaldehyde (R01066, EC 4.1.2.4). Catalysed by deoxyribose-phosphate aldolase: Gbro_0787.
* 2-Deoxy-D-ribose 5-phosphate <=> Deoxyribose. 2-Deoxy-D-ribose 5-phosphate + ADP <=> Deoxyribose + ATP (R02750, EC 2.7.1.15). Catalysed by ribokinase: Gbro_4169.
* 3-Oxoacyl-[acyl-carrier protein] <=> (3R)-3-Hydroxyacyl-[acyl-carrier protein]. (3R)-3-Hydroxyacyl-[acyl-carrier protein] + NADP+ <=> 3-Oxoacyl-[acyl-carrier protein] + NADPH + H+ (R02767, EC 1.1.1.100). Catalysed by 3-oxoacyl-[acyl-carrier protein] reductase: Gbro_1547, Gbro_1699, Gbro_3839, Gbro_4185, Gbro_4454, Gbro_4594.
* UDP-N-acetylmuramoyl-L-alanine <=> UDP-N-acetylmuramoyl-L-alanyl-D-glutamate. ATP + UDP-N-acetylmuramoyl-L-alanine + D-Glutamate <=> ADP + Orthophosphate + UDP-N-acetylmuramoyl-L-alanyl-D-glutamate (R02783, EC 6.3.2.9). Catalysed by UDP-N-acetylmuramoylalanine--D-glutamate ligase: Gbro_3019.
* UDP-N-acetylmuramoyl-L-alanyl-gamma-D-glutamyl-L-lysine <=> UDPMurNAc(oyl-L-Ala-D-gamma-Glu-L-Lys-D-Ala-D-Ala). ATP + UDP-N-acetylmuramoyl-L-alanyl-gamma-D-glutamyl-L-lysine + D-Alanyl-D-alanine <=> ADP + Orthophosphate + UDPMurNAc(oyl-L-Ala-D-gamma-Glu-L-Lys-D-Ala-D-Ala) (R04573, EC 6.3.2.10). Catalysed by UDP-N-acetylmuramoyl-tripeptide--D-alanyl-D-alanine ligase: Gbro_0408.
* UDPMurNAc(oyl-L-Ala-D-gamma-Glu-L-Lys-D-Ala-D-Ala) <=> MurAc(oyl-L-Ala-D-gamma-Glu-L-Lys-D-Ala-D-Ala)-diphospho-undecaprenol. UDPMurNAc(oyl-L-Ala-D-gamma-Glu-L-Lys-D-Ala-D-Ala) + di-trans,poly-cis-Undecaprenyl phosphate <=> UMP + MurAc(oyl-L-Ala-D-gamma-Glu-L-Lys-D-Ala-D-Ala)-diphospho-undecaprenol (R05629, EC 2.7.8.13). Catalysed by phospho-N-acetylmuramoyl-pentapeptide-transferase: Gbro_3020.
* MurAc(oyl-L-Ala-D-gamma-Glu-L-Lys-D-Ala-D-Ala)-diphospho-undecaprenol <=> Undecaprenyl-diphospho-N-acetylmuramoyl-(N-acetylglucosamine)-L-alanyl-gamma-D-glutamyl-L-lysyl-D-alanyl-D-alanine. MurAc(oyl-L-Ala-D-gamma-Glu-L-Lys-D-Ala-D-Ala)-diphospho-undecaprenol + UDP-N-acetyl-alpha-D-glucosamine <=> Undecaprenyl-diphospho-N-acetylmuramoyl-(N-acetylglucosamine)-L-alanyl-gamma-D-glutamyl-L-lysyl-D-alanyl-D-alanine + UDP (R05662, EC 2.4.1.227). Catalysed by UDP-N-acetylglucosamine--N-acetylmuramyl-(pentapeptide) pyrophosphoryl-undecaprenol N-acetylglucosamine transferase: Gbro_3017.
* Undecaprenyl-diphospho-N-acetylmuramoyl-(N-acetylglucosamine)-L-alanyl-gamma-D-glutamyl-L-lysyl-D-alanyl-D-alanine <=> Undecaprenyl-diphospho-N-acetylmuramoyl-(N-acetylglucosamine)-L-alanyl-D-isoglutaminyl-L-lysyl-D-alanyl-D-alanine. ATP + Undecaprenyl-diphospho-N-acetylmuramoyl-(N-acetylglucosamine)-L-alanyl-gamma-D-glutamyl-L-lysyl-D-alanyl-D-alanine + Ammonia <=> ADP + Orthophosphate + Undecaprenyl-diphospho-N-acetylmuramoyl-(N-acetylglucosamine)-L-alanyl-D-isoglutaminyl-L-lysyl-D-alanyl-D-alanine (R05030, EC 6.3.5.13). Catalysed by lipid II isoglutaminyl synthase (glutamine-hydrolysing): Gbro_0441; lipid II isoglutaminyl synthase (glutamine-hydrolysing): Gbro_0442.
* XTP <=> Xanthosine 5'-phosphate. XTP + H2O <=> Xanthosine 5'-phosphate + Diphosphate (R02720, EC 3.6.1.66). Catalysed by XTP/dITP diphosphohydrolase: Gbro_1972.
* 5-Hydroxyindoleacetaldehyde <=> Serotonin. Serotonin + H2O + Oxygen <=> 5-Hydroxyindoleacetaldehyde + Ammonia + Hydrogen peroxide (R02908, EC 1.4.3.4). Catalysed by monoamine oxidase: Gbro_2005.
* Pantetheine <=> Pantetheine 4'-phosphate. ATP + Pantetheine <=> ADP + Pantetheine 4'-phosphate (R02971, EC 2.7.1.33). Catalysed by type I pantothenate kinase: Gbro_1661; type III pantothenate kinase: Gbro_4005.
* 3-Mercaptolactate <=> Mercaptopyruvate. 3-Mercaptolactate + NAD+ <=> Mercaptopyruvate + NADH + H+ (R03104, EC 1.1.1.27). Catalysed by L-lactate dehydrogenase: Gbro_1116.
* UDP-N-acetylmuramoyl-L-alanine <=> UDP-N-acetylmuramate. ATP + UDP-N-acetylmuramate + L-Alanine <=> ADP + Orthophosphate + UDP-N-acetylmuramoyl-L-alanine (R03193, EC 6.3.2.8). Catalysed by UDP-N-acetylmuramate--alanine ligase: Gbro_3016.
* O-Acetyl-L-homoserine <=> L-Cystathionine. O-Acetyl-L-homoserine + L-Cysteine <=> L-Cystathionine + Acetate (R03217, EC 2.5.1.48). Catalysed by cystathionine gamma-synthase: Gbro_1618.
* 4-Trimethylammoniobutanal <=> 4-Trimethylammoniobutanoate. 4-Trimethylammoniobutanal + NAD+ + H2O <=> 4-Trimethylammoniobutanoate + NADH + H+ (R03283, EC 1.2.1.3). Catalysed by aldehyde dehydrogenase (NAD+): Gbro_0958, Gbro_1599, Gbro_3847.
* 3-Hydroxyphenylacetate <=> 3,4-Dihydroxyphenylacetate. 3-Hydroxyphenylacetate + Oxygen + NADH + H+ <=> 3,4-Dihydroxyphenylacetate + NAD+ + H2O (R03299, EC 1.14.14.9). Catalysed by 4-hydroxyphenylacetate 3-monooxygenase: Gbro_1818.
* 2-Carboxy-2,5-dihydro-5-oxofuran-2-acetate <=> 2-Oxo-2,3-dihydrofuran-5-acetate. 2-Carboxy-2,5-dihydro-5-oxofuran-2-acetate <=> 2-Oxo-2,3-dihydrofuran-5-acetate + CO2 (R03470, EC 4.1.1.44). Catalysed by 4-carboxymuconolactone decarboxylase: Gbro_3850.
* Carbamate <=> Carbamoyl phosphate. ATP + Carbamate <=> ADP + Carbamoyl phosphate (R01395, EC 6.3.5.5). Catalysed by carbamoyl-phosphate synthase large subunit: Gbro_2340; carbamoyl-phosphate synthase small subunit: Gbro_2339.
* D-Allose 6-phosphate <=> D-Allulose 6-phosphate (R09030, EC 5.3.1.6). Catalysed by ribose 5-phosphate isomerase B: Gbro_2041, Gbro_4221.
* L-Selenocysteine <=> L-Alanine + Hydrogen selenide. L-Selenocysteine + Reduced acceptor <=> Hydrogen selenide + L-Alanine + Acceptor (R03599, EC 4.4.1.16). Catalysed by cysteine desulfurase / selenocysteine lyase: Gbro_2386.
* Hydrogen selenide <=> Selenophosphoric acid. ATP + Hydrogen selenide + H2O <=> AMP + Selenophosphoric acid + Orthophosphate (R03595, EC 2.7.9.3). Catalysed by selenide, water dikinase: Gbro_3578.
* Selenophosphoric acid <=> L-Selenocysteinyl-tRNA(Sec). L-Seryl-tRNA(Sec) + Selenophosphoric acid <=> L-Selenocysteinyl-tRNA(Sec) + Orthophosphate (R08219, EC 2.9.1.1). Catalysed by L-seryl-tRNA(Ser) seleniumtransferase: Gbro_3579.
* Aminoacetone <=> Methylglyoxal. Aminoacetone + H2O + Oxygen <=> Methylglyoxal + Ammonia + Hydrogen peroxide (R02529, EC 1.4.3.4). Catalysed by monoamine oxidase: Gbro_2005.
* Phylloquinone <=> Phylloquinol. Phylloquinone + NADH + H+ <=> Phylloquinol + NAD+ (R03816, EC 1.6.5.2). Catalysed by NAD(P)H dehydrogenase (quinone): Gbro_2368.
* Glutaminyl-tRNA <=> L-Glutamyl-tRNA(Gln). Glutaminyl-tRNA + L-Glutamate + Orthophosphate + ADP <=> L-Glutamyl-tRNA(Gln) + L-Glutamine + ATP + H2O (R03905, EC 6.3.5.7). Catalysed by aspartyl-tRNA(Asn)/glutamyl-tRNA(Gln) amidotransferase subunit A: Gbro_3242, Gbro_4085; aspartyl-tRNA(Asn)/glutamyl-tRNA(Gln) amidotransferase subunit B: Gbro_3235; aspartyl-tRNA(Asn)/glutamyl-tRNA(Gln) amidotransferase subunit C: Gbro_3243.
* 3-Hydroxyisovaleryl-CoA <=> 3-Methylcrotonyl-CoA. 3-Hydroxyisovaleryl-CoA <=> 3-Methylcrotonyl-CoA + H2O (R04137, EC 4.2.1.17). Catalysed by enoyl-CoA hydratase: Gbro_0908, Gbro_3271, Gbro_4172; 3-hydroxyacyl-CoA dehydrogenase / enoyl-CoA hydratase / 3-hydroxybutyryl-CoA epimerase: Gbro_4503.
* alpha-D-Galactosyl-(1->4)-beta-D-galactosyl-(1->4)-beta-D-glucosyl-(1<->1)-ceramide <=> Lactosylceramide. alpha-D-Galactosyl-(1->4)-beta-D-galactosyl-(1->4)-beta-D-glucosyl-(1<->1)-ceramide + H2O <=> D-Galactose + Lactosylceramide (R03618, EC 3.2.1.22). Catalysed by alpha-galactosidase: Gbro_3450.
* (2S,3S)-3-Hydroxy-2-methylbutanoyl-CoA <=> 2-Methylacetoacetyl-CoA. (2S,3S)-3-Hydroxy-2-methylbutanoyl-CoA + NAD+ <=> 2-Methylacetoacetyl-CoA + NADH + H+ (R04203, EC 1.1.1.35). Catalysed by 3-hydroxyacyl-CoA dehydrogenase / enoyl-CoA hydratase / 3-hydroxybutyryl-CoA epimerase: Gbro_4503.
* (2S,3S)-3-Hydroxy-2-methylbutanoyl-CoA <=> 2-Methylbut-2-enoyl-CoA. (2S,3S)-3-Hydroxy-2-methylbutanoyl-CoA <=> 2-Methylbut-2-enoyl-CoA + H2O (R04204, EC 4.2.1.17). Catalysed by enoyl-CoA hydratase: Gbro_0908, Gbro_3271, Gbro_4172; 3-hydroxyacyl-CoA dehydrogenase / enoyl-CoA hydratase / 3-hydroxybutyryl-CoA epimerase: Gbro_4503.
* 2-Methylbut-2-enoyl-CoA <=> (S)-2-Methylbutanoyl-CoA. (S)-2-Methylbutanoyl-CoA + Acceptor <=> 2-Methylbut-2-enoyl-CoA + Reduced acceptor (R03172, EC 1.3.8.5, 1.3.8.7). Catalysed by acyl-CoA dehydrogenase: Gbro_0906, Gbro_1077, Gbro_1247, Gbro_1690, Gbro_2580, Gbro_3463, Gbro_3830, Gbro_4519, Gbro_4583, Gbro_4826; short-chain 2-methylacyl-CoA dehydrogenase: Gbro_1359.
* Cortolone <=> Tetrahydrocortisone. Cortolone + NAD+ <=> Tetrahydrocortisone + NADH + H+ (R04831, EC 1.1.1.53). Catalysed by 3alpha(or 20beta)-hydroxysteroid dehydrogenase: Gbro_2728.
* Cortol <=> Urocortisol. Cortol + NAD+ <=> Urocortisol + NADH + H+ (R04834, EC 1.1.1.53). Catalysed by 3alpha(or 20beta)-hydroxysteroid dehydrogenase: Gbro_2728.
* Pregnanediol <=> Pregnanolone. Pregnanediol + NAD+ <=> Pregnanolone + NADH + H+ (R04847, EC 1.1.1.53). Catalysed by 3alpha(or 20beta)-hydroxysteroid dehydrogenase: Gbro_2728.
* Phenylpropanoate <=> cis-3-(Carboxy-ethyl)-3,5-cyclo-hexadiene-1,2-diol. Phenylpropanoate + Oxygen + NADH + H+ <=> cis-3-(Carboxy-ethyl)-3,5-cyclo-hexadiene-1,2-diol + NAD+ (R06782, EC 1.14.12.19). Catalysed by 3-phenylpropionate/trans-cinnamate dioxygenase ferredoxin reductase component: Gbro_4611.
* 5-Hydroxyindoleacetaldehyde <=> 5-Hydroxyindoleacetate. 5-Hydroxyindoleacetaldehyde + NAD+ + H2O <=> 5-Hydroxyindoleacetate + H+ + NADH (R04903, EC 1.2.1.3). Catalysed by aldehyde dehydrogenase (NAD+): Gbro_0958, Gbro_1599, Gbro_3847.
* 5-Hydroxykynurenamine <=> 4,6-Dihydroxyquinoline. 5-Hydroxykynurenamine + H2O + Oxygen <=> 4,6-Dihydroxyquinoline + Ammonia + Hydrogen peroxide + H2O (R04908, EC 1.4.3.4). Catalysed by monoamine oxidase: Gbro_2005.
* L-Selenocysteine <=> L-Selenocystathionine. O-Phosphorylhomoserine + L-Selenocysteine <=> L-Selenocystathionine + Orthophosphate (R04944, EC 2.5.1.48). Catalysed by cystathionine gamma-synthase: Gbro_1618.
* L-Selenocystathionine <=> Selenohomocysteine. L-Selenocystathionine + H2O <=> Selenohomocysteine + Ammonia + Pyruvate (R04941, EC 4.4.1.13). Catalysed by cysteine-S-conjugate beta-lyase: Gbro_4791.
* Selenohomocysteine <=> L-Selenomethionine. Selenohomocysteine + 5-Methyltetrahydropteroyltri-L-glutamate <=> L-Selenomethionine + Tetrahydropteroyltri-L-glutamate (R09365, EC 2.1.1.13). Catalysed by 5-methyltetrahydrofolate--homocysteine methyltransferase: Gbro_2445.
* L-Selenomethionine <=> Selenomethionyl-tRNA(Met). ATP + L-Selenomethionine + tRNA(Met) <=> AMP + Diphosphate + Selenomethionyl-tRNA(Met) (R04773, EC 6.1.1.10). Catalysed by methionyl-tRNA synthetase: Gbro_1490.
* L-Selenocysteine <=> L-Selenocystathionine. O-Succinyl-L-homoserine + L-Selenocysteine <=> L-Selenocystathionine + Succinate (R04946, EC 2.5.1.48). Catalysed by cystathionine gamma-synthase: Gbro_1618.
* trans-3-Chloroacrylic acid <=> trans-3-Chloroallyl aldehyde. trans-3-Chloroallyl aldehyde + H2O <=> trans-3-Chloroacrylic acid + 2 H+ (R05237, EC 1.2.1.3). Catalysed by aldehyde dehydrogenase (NAD+): Gbro_0958, Gbro_1599, Gbro_3847.
* trans-3-Chloroallyl aldehyde <=> trans-3-Chloro-2-propene-1-ol. trans-3-Chloro-2-propene-1-ol + NAD+ <=> trans-3-Chloroallyl aldehyde + NADH + H+ (R05233, EC 1.1.1.1). Catalysed by S-(hydroxymethyl)glutathione dehydrogenase / alcohol dehydrogenase: Gbro_3128; alcohol dehydrogenase, propanol-preferring: Gbro_0581, Gbro_3529.
* cis-3-Chloroacrylic acid <=> cis-3-Chloroallyl aldehyde. cis-3-Chloroallyl aldehyde + H2O <=> cis-3-Chloroacrylic acid + 2 H+ (R05238, EC 1.2.1.3). Catalysed by aldehyde dehydrogenase (NAD+): Gbro_0958, Gbro_1599, Gbro_3847.
* cis-3-Chloroallyl aldehyde <=> cis-3-Chloro-2-propene-1-ol. cis-3-Chloro-2-propene-1-ol + NAD+ <=> cis-3-Chloroallyl aldehyde + NADH + H+ (R05234, EC 1.1.1.1). Catalysed by S-(hydroxymethyl)glutathione dehydrogenase / alcohol dehydrogenase: Gbro_3128; alcohol dehydrogenase, propanol-preferring: Gbro_0581, Gbro_3529.
* Chloroacetic acid <=> Chloroacetaldehyde. Chloroacetaldehyde + NAD+ + H2O <=> Chloroacetic acid + NADH + H+ (R05286, EC 1.2.1.3). Catalysed by aldehyde dehydrogenase (NAD+): Gbro_0958, Gbro_1599, Gbro_3847.
* Chloroacetic acid <=> Glycolate. Chloroacetic acid + H2O <=> Glycolate + Hydrochloric acid (R05287, EC 3.8.1.2). Catalysed by 2-haloacid dehalogenase: Gbro_0492.
* Adipyl-CoA <=> 5-Carboxy-2-pentenoyl-CoA. Adipyl-CoA + FAD <=> 5-Carboxy-2-pentenoyl-CoA + FADH2 (R06943, EC 1.3.99.-). Catalysed by acyl-CoA dehydrogenase: Gbro_4184.
* cis-2-Chloro-4-carboxymethylenebut-2-en-1,4-olide <=> 2-Chloromaleylacetate. cis-2-Chloro-4-carboxymethylenebut-2-en-1,4-olide + H2O <=> 2-Chloromaleylacetate (R05511, EC 3.1.1.45). Catalysed by carboxymethylenebutenolidase: Gbro_0293.
* Cobalt-precorrin 3 <=> Cobalt-precorrin 4. Cobalt-precorrin 3 + S-Adenosyl-L-methionine <=> Cobalt-precorrin 4 + S-Adenosyl-L-homocysteine (R05809, EC 2.1.1.131). Catalysed by precorrin-2 C20-methyltransferase / precorrin-3B C17-methyltransferase: Gbro_2479.
* 2-Fluorobenzoate <=> 2-Fluorocyclohexadiene-cis,cis-1,2-diol-1-carboxylate. 2-Fluorobenzoate + NADH + H+ + Oxygen <=> 2-Fluorocyclohexadiene-cis,cis-1,2-diol-1-carboxylate + NAD+ (R08100, EC 1.14.12.10). Catalysed by benzoate/toluate 1,2-dioxygenase subunit alpha: Gbro_4158; benzoate/toluate 1,2-dioxygenase subunit beta: Gbro_4159; benzoate/toluate 1,2-dioxygenase reductase component: Gbro_4160.
* 3-Fluorobenzoate <=> 5-Fluorocyclohexadiene-cis,cis-1,2-diol-1-carboxylate. 3-Fluorobenzoate + NADH + H+ + Oxygen <=> 5-Fluorocyclohexadiene-cis,cis-1,2-diol-1-carboxylate + NAD+ (R08109, EC 1.14.12.10). Catalysed by benzoate/toluate 1,2-dioxygenase subunit alpha: Gbro_4158; benzoate/toluate 1,2-dioxygenase subunit beta: Gbro_4159; benzoate/toluate 1,2-dioxygenase reductase component: Gbro_4160.
* 4-Fluorocatechol <=> 3-Fluoro-cis,cis-muconate. 4-Fluorocatechol + Oxygen <=> 3-Fluoro-cis,cis-muconate (R08115, EC 1.13.11.1). Catalysed by catechol 1,2-dioxygenase: Gbro_4154.
* 4-Fluoromuconolactone <=> 2-Maleylacetate. 4-Fluoromuconolactone + H2O <=> 2-Maleylacetate + Hydrofluoric acid (R08121, EC 3.1.1.45). Catalysed by carboxymethylenebutenolidase: Gbro_0293.
* 4-Fluorobenzoate <=> 4-Fluorocyclohexadiene-cis,cis-1,2-diol-1-carboxylate. 4-Fluorobenzoate + NADH + H+ + Oxygen <=> 4-Fluorocyclohexadiene-cis,cis-1,2-diol-1-carboxylate + NAD+ (R08110, EC 1.14.12.10). Catalysed by benzoate/toluate 1,2-dioxygenase subunit alpha: Gbro_4158; benzoate/toluate 1,2-dioxygenase subunit beta: Gbro_4159; benzoate/toluate 1,2-dioxygenase reductase component: Gbro_4160.
* 1D-chiro-Inositol <=> 1-Keto-D-chiro-inositol. 1D-chiro-Inositol + NAD+ <=> 1-Keto-D-chiro-inositol + NADH + H+ (R09951, EC 1.1.1.369). Catalysed by myo-inositol 2-dehydrogenase / D-chiro-inositol 1-dehydrogenase: Gbro_1982, Gbro_3594, Gbro_3609.
* scyllo-Inositol <=> 2,4,6/3,5-Pentahydroxycyclohexanone. scyllo-Inositol + NADP+ <=> 2,4,6/3,5-Pentahydroxycyclohexanone + NADPH + H+ (R09954, EC 1.1.1.-). Catalysed by scyllo-inositol 2-dehydrogenase (NADP+): Gbro_4196.
* Linamarin <=> Acetone cyanohydrin. Linamarin + H2O <=> Acetone cyanohydrin + beta-D-Glucose (R10040, EC 3.2.1.21). Catalysed by beta-glucosidase: Gbro_1456.
* Propane <=> Propan-2-ol. Propane + NADH + H+ + Oxygen <=> Propan-2-ol + NAD+ + H2O (R10702, EC 1.14.13.227). Catalysed by propane 2-monooxygenase large subunit: Gbro_3551; propane 2-monooxygenase small subunit: Gbro_3553; propane monooxygenase reductase component: Gbro_3552; propane monooxygenase coupling protein: Gbro_3554.
* Propan-2-ol <=> Acetone. Propan-2-ol + NAD+ <=> Acetone + NADH + H+ (R10703, EC 1.1.1.-). Catalysed by alcohol dehydrogenase: Gbro_0109; NAD+-dependent secondary alcohol dehydrogenase Adh1: Gbro_3557.
* (S)-2-Aminobutanoate <=> 2-Oxobutanoate. (S)-2-Aminobutanoate + 2-Oxoglutarate <=> 2-Oxobutanoate + L-Glutamate (R10991, EC 2.6.1.42). Catalysed by branched-chain amino acid aminotransferase: Gbro_3069.
* Bilirubin <=> Biliverdin. Bilirubin + Oxidised coenzyme F420-(gamma-Glu)n <=> Biliverdin + Reduced coenzyme F420-(gamma-Glu)n (R12481, EC 1.3.98.-). Catalysed by F420H(2)-dependent biliverdin reductase: Gbro_2474.
* Daidzin <=> Daidzein. Daidzin + H2O <=> Daidzein + beta-D-Glucose (R13051, EC 3.2.1.21). Catalysed by beta-glucosidase: Gbro_1456.
* 2-Aminoethylphosphonate <=> Phosphonoacetaldehyde. 2-Aminoethylphosphonate + Oxygen + H2O <=> Phosphonoacetaldehyde + Ammonia + Hydrogen peroxide (R13389, EC 1.5.3.27). Catalysed by 2-(methylaminoethyl)phosphonate oxidase: Gbro_1302.

Other genes on the map
* Gbro_3969: hypothetical protein [K01822; EC 5.3.3.1]
* Gbro_4817: steroid delta-isomerase [K01822; EC 5.3.3.1]
* Gbro_1915: ATP synthase F0, A subunit [K02108]
* Gbro_1917: H+transporting two-sector ATPase B/B' subunit [K02109]
* Gbro_1918: ATP synthase F1, delta subunit [K02109, K02113]
* Gbro_1916: ATP synthase F0, C subunit [K02110]
* Gbro_1919: ATP synthase F1, alpha subunit [K02111; EC 7.1.2.2, 7.2.2.1]
* Gbro_1921: ATP synthase F1, beta subunit [K02112; EC 7.1.2.2, 7.2.2.1]
* Gbro_1922: ATP synthase F1, epsilon subunit [K02114]
* Gbro_1920: ATP synthase F1, gamma subunit [K02115]
* Gbro_2622: cytochrome c oxidase, subunit I [K02274; EC 7.1.1.9]
* Gbro_3281: cytochrome c oxidase, subunit I [K02274; EC 7.1.1.9]
* Gbro_3061: cytochrome c oxidase subunit II [K02275; EC 7.1.1.9]
* Gbro_3055: Cytochrome-c oxidase [K02276; EC 7.1.1.9]
* Gbro_3023: Peptidoglycan glycosyltransferase [K03587; EC 3.4.16.4]
* Gbro_2390: FAD-dependent pyridine nucleotide-disulphide oxidoreductase [K03885; EC 1.6.5.9]
* Gbro_2750: NADH dehydrogenase (ubiquinone) [K03885; EC 1.6.5.9]
* Gbro_3006: FAD-dependent pyridine nucleotide-disulphide oxidoreductase [K03885; EC 1.6.5.9]
* Gbro_4602: FAD-dependent pyridine nucleotide-disulphide oxidoreductase [K03885; EC 1.6.5.9]
* Gbro_3056: cytochrome c class I [K03889; EC 7.1.1.8]
* Gbro_3057: Rieske (2Fe-2S) iron-sulphur domain protein [K03890; EC 7.1.1.8]
* Gbro_3058: Cytochrome b/b6 domain protein [K03891; EC 7.1.1.8]
* Gbro_3617: Cytochrome b/b6 domain protein [K03891; EC 7.1.1.8]
* Gbro_0027: penicillin-binding protein transpeptidase [K05364]
* Gbro_1770: peptidase S11 D-alanyl-D-alanine carboxypeptidase 1 [K07258; EC 3.4.16.4]
* Gbro_4022: D-alanyl-D-alaninecarboxypeptidase/D-alanyl-D-al anine-endopeptidase [K07259; EC 3.4.16.4, 3.4.21.-]
* Gbro_2514: peptidase M15B and M15C DD-carboxypeptidase VanY/endolysin [K07260; EC 3.4.17.14]
* Gbro_0250: hypothetical protein [K13686; EC 2.4.2.46]
* Gbro_0208: hypothetical protein [K13687; EC 2.4.2.-]
* Gbro_1576: fatty acid desaturase [K22769; EC 1.14.19.-]
* Gbro_3619: fatty acid desaturase [K22769; EC 1.14.19.-]
* Gbro_3620: fatty acid desaturase [K22769; EC 1.14.19.-]
* Gbro_4132: fatty acid desaturase [K22769; EC 1.14.19.-]
* Gbro_1577: oxidoreductase FAD/NAD(P)-binding domain protein [K22770]
* Gbro_3622: Oxidoreductase FAD-binding domain protein [K22770]
* Gbro_4133: Oxidoreductase FAD-binding domain protein [K22770]
* Gbro_3060: Cytochrome-c oxidase [K27109; EC 7.1.1.9]
* Gbro_1852: cell envelope-related function transcriptional attenuator, LytR/CpsA family [K27775]
* Gbro_0221: flavin reductase domain protein FMN-binding protein [K29136; EC 1.5.1.36]

Modules complete in this genome
* Valine/isoleucine biosynthesis, pyruvate => valine / 2-oxobutanoate => isoleucine (M00019)
* Serine biosynthesis, glycerate-3P => serine (M00020)
* Cysteine biosynthesis, serine => cysteine (M00021)
* Shikimate pathway, phosphoenolpyruvate + erythrose-4P => chorismate (M00022)
* Tetrahydrofolate biosynthesis, GTP => THF (M00126)
* C10-C20 isoprenoid biosynthesis, bacteria (M00364)
* C10-C20 isoprenoid biosynthesis, archaea (M00365)
* Histidine biosynthesis, PRPP => histidine (M00026)
* Ornithine biosynthesis, glutamate => ornithine (M00028)
* Methionine degradation (M00035)
* De novo purine biosynthesis, PRPP + glutamine => IMP (M00048)
* Adenine ribonucleotide biosynthesis, IMP => ADP,ATP (M00049)
* Guanine ribonucleotide biosynthesis, IMP => GDP,GTP (M00050)
* Pyrimidine ribonucleotide biosynthesis, UMP => UDP/UTP,CDP/CTP (M00052)
* Ectoine biosynthesis, aspartate => ectoine (M00033)
* Deoxyribonucleotide biosynthesis, ADP/GDP/CDP/UDP => dATP/dGTP/dCTP/dUTP (M00053)
* beta-Oxidation, acyl-CoA synthesis (M00086)
* Succinate dehydrogenase, prokaryotes (M00149)
* Citrate cycle, first carbon oxidation, oxaloacetate => 2-oxoglutarate (M00010)
* Citrate cycle, second carbon oxidation, 2-oxoglutarate => oxaloacetate (M00011)
* Glyoxylate cycle (M00012)
* Glycolysis, core module involving three-carbon compounds (M00002)
* Gluconeogenesis, oxaloacetate => fructose-6P (M00003)
* Pentose phosphate pathway (Pentose phosphate cycle) (M00004)
* PRPP biosynthesis, ribose-5P => PRPP (M00005)
* Pentose phosphate pathway, oxidative phase, glucose-6P => ribulose-5P (M00006)
* Glycolysis (Embden-Meyerhof pathway), glucose => pyruvate (M00001)
* NAD biosynthesis, aspartate => quinolinate => NAD (M00115)
* Pentose phosphate pathway, non-oxidative phase, fructose-6P => ribose-5P (M00007)
* Citrate cycle (TCA cycle, Krebs cycle) (M00009)
* Proline biosynthesis, glutamate => proline (M00015)
* Lysine biosynthesis, succinyl-DAP pathway, aspartate => lysine (M00016)
* Methionine biosynthesis, aspartate => homoserine => methionine (M00017)
* Threonine biosynthesis, aspartate => homoserine => threonine (M00018)
* Coenzyme A biosynthesis, pantothenate => CoA (M00120)
* Biotin biosynthesis, pimeloyl-ACP/CoA => biotin (M00123)
* C5 isoprenoid biosynthesis, non-mevalonate pathway (M00096)
* Propanoyl-CoA metabolism, propanoyl-CoA => succinyl-CoA (M00741)
* Assimilatory sulfate reduction, sulfate => H2S (M00176)
* Cytochrome bc1 complex respiratory unit (M00151)
* Cytochrome c oxidase, prokaryotes (M00155)
* UDP-Glc biosynthesis, Glc => UDP-Glc (M00549)
* Glycine cleavage system (M00621)
* Dissimilatory nitrate reduction, nitrate => ammonia (M00530)
* Isoleucine biosynthesis, threonine => 2-oxobutanoate => isoleucine (M00570)
* F-type ATPase, prokaryotes and chloroplasts (M00157)
* Phosphate acetyltransferase-acetate kinase pathway, acetyl-CoA => acetate (M00579)
* Leucine biosynthesis, 2-oxoisovalerate => 2-oxoisocaproate (M00432)
* Fatty acid biosynthesis, initiation (M00082)
* Fatty acid biosynthesis, elongation (M00083)
* CAM (Crassulacean acid metabolism), dark (M00168)
* Pyruvate oxidation, pyruvate => acetyl-CoA (M00307)
* beta-Oxidation (M00087)
* Phosphatidylethanolamine (PE) biosynthesis, PA => PS => PE (M00093)
* Arginine biosynthesis, ornithine => arginine (M00844)
* Siroheme biosynthesis, glutamyl-tRNA => siroheme (M00846)
* dTDP-L-Rha biosynthesis, Glc-1P => dTDP-L-Rha (M00793)
* Glycogen biosynthesis, glucose-1P => glycogen/starch (M00854)
* Lipoic acid biosynthesis, plants and bacteria, octanoyl-ACP => dihydrolipoyl-E2/H (M00881)
* Pyrimidine deoxyribonucleotide biosynthesis, UDP => dTTP (M00938)
* Proline degradation, proline => glutamate (M00970)
* Proline metabolism (M00972)
* Heme biosynthesis, bacteria, glutamyl-tRNA => coproporphyrin III => heme (M00926)
* UDP-GlcNAc biosynthesis, prokaryotes, Fru-6P => UDP-GlcNAc (M00909)
* Pyridoxal phosphate biosynthesis, R5P + glyceraldehyde-3P + glutamine => pyridoxal-P (M00916)
* UDP-MurNAc biosynthesis, Fru-6P => UDP-MurNAc (M00995)
* Galactofuranan biosynthesis, decaprenyl phosphate + UDP-GlcNAc (+ dTDP-Rha/UDP-Galf) => GL-5 (M00888)
* Mycolic acid biosynthesis, meromycolic acid + alpha-carboxyacyl-CoA + trehalose => TMM => TDM/mAGP/GMM (M00887)
* UDP-Galf biosynthesis, UDP-Glc => UDP-Galf (M01004)
* Meromycolic acid biosynthesis, initiation and elongation FAS II (KasA) (M00885)
* GDP-Man biosynthesis, Fru-6P => GDP-Man (M01000)
